One subsystem of TBhypo3180_SEED_model (celawson87/reverseEcology), a genome-scale metabolic model of an organism or community that the file does not name: 7 reactions and 6 genes.
The model file names no subsystems; reactions are grouped by the subsystem or pathway that their identifiers have in BiGG, VMH, KEGG or MetaCyc, so a group may be only a fragment of its pathway.

reaction | equation | compartment | EC | gene rule | PMID
O-Phospho-4-hydroxy-L-threonine phospho-lyase (adding water) | H2O + 4-(Phosphonooxy)-threonine -> 4-Hydroxy-L-threonine + H+ + Phosphate | cytosol_0 | 4.2.3.1 | TBhypo3180_CDS_824 | -
Pyridoxamine-5'-phosphate:oxygen oxidoreductase (deaminating) | H2O + Pyridoxamine phosphate + O2 -> Pyridoxal phosphate + NH3 + H2O2 | cytosol_0 | 1.4.3.5 | TBhypo3180_CDS_1098 | -
rxn05144 | D-Ribulose5-phosphate + Glyceraldehyde3-phosphate + L-Glutamine -> 2 H+ + Pyridoxal phosphate + Phosphate + 3 H2O + L-Glutamate | cytosol_0 | - | TBhypo3180_CDS_19 or TBhypo3180_CDS_18 | -
O-Phospho-4-hydroxy-L-threonine:2-oxoglutarate aminotransferase | 4-(Phosphonooxy)-threonine + 2-Oxoglutarate <-> 2-Oxo-3-hydroxy-4-phosphobutanoate + L-Glutamate | cytosol_0 | 2.6.1.52 | TBhypo3180_CDS_478 | -
D-erythrose 4-phosphate:NAD+ oxidoreductase | D-Erythrose4-phosphate + H2O + NAD -> 2 H+ + NADH + 4-Phosphoerythronate | cytosol_0 | 1.2.1.72 | TBhypo3180_CDS_807 | -
Pyridoxine 5-phosphate:oxygen oxidoreductase (deaminating) | O2 + Pyridoxine phosphate -> Pyridoxal phosphate + H2O2 | cytosol_0 | 1.4.3.5 | TBhypo3180_CDS_1098 | -
rxn05116 | H+ + 2-Amino-3-oxo-4-phosphonooxybutyrate -> CO2 + 3-Amino-2-oxopropyl phosphate | cytosol_0 | - | unknown gene | -

Subsystem: Vitamin B6 metabolism